# Nitrogen cycle - Alteromonas sp. Mac2
KEGG pathway alz01310
Organism: Alteromonas sp. Mac2 (Prokaryotes > Bacteria > other Gammaproteobacteria > Alteromonas)
Projected from a reference pathway through KEGG orthologs, so not all of it need apply to this organism.
Class: Pathway map

This map is essentially the same as map00910 Nitrogen metabolism, but an emphasis here is how chemical compounds are transformed as a biogeochemical cycle and how different microorganisms are involved in specific transformation processes represented by KEGG module M numbers. They include: nitrogen fixation of converting atmospheric nitrogen to ammonia by diazotrophs, such as Rhizobium and Klebsiella, nitrification or oxidation of ammonia to nitrite and nitrate by denitrifying bacteria, such as Nitrosospira, denitrification or reduction of nitrate ultimately to molecular nitrogen by denitrifying bacteria, such as Pseudomonas, dissimilatory nitrate reduction from nitrate to ammonia by many bacteria including Enterobacteria, and annamox or anaerobic ammonium oxidation for conversion of nitrite and ammonium ion directly to molecular nitrogen by certain Planctomycetota. In the nitrogen cycle, eukaryotes are involved only in the energy-consuming assimilatory nitrate reduction. More details of organism groups responsible for each transformation step can be viewed from Taxonomy mapping.

Assimilatory nitrate reduction, nitrate => ammonia (module M00531, partly present)
Step 1: Nitrate => Nitrite. Nitrite + Acceptor + H2O <=> Nitrate + Reduced acceptor (R00798, EC 1.7.99.-). Catalysed by assimilatory nitrate reductase catalytic subunit: AV940_03455.
Step 2: Nitrite => Ammonia. Ammonia + 3 NAD+ + 2 H2O <=> Nitrite + 3 NADH + 3 H+ (R00787, EC 1.7.1.15). Catalysed by nitrite reductase (NADH) large subunit: AV940_03445; nitrite reductase (NADH) small subunit: AV940_03450.
